2014_06_19_atp_synthase_only (marichards/methanococcus): Folate biosynthesis
Organism: an organism or community that the file does not name
7 reactions and 3 genes.
The model file names no subsystems; reactions are grouped by the subsystem or pathway that their identifiers have in BiGG, VMH, KEGG or MetaCyc, so a group may be only a fragment of its pathway.

- H2O + GTP -> Formamidopyrimidine_nucleoside_triphosphate in the cytosol. GTP 7,8-8,9-dihydrolase (EC 3.5.4.16), encoded by mmp0034.
- H2O + Formamidopyrimidine_nucleoside_triphosphate <-> H + 2_5-Diaminopyrimidine_nucleoside_triphosphate + Formate in the cytosol. Formamidopyrimidine nucleoside triphosphate 7,8-8,9-dihydrolase (EC 3.5.4.16), encoded by mmp0034.
- 2_5-Diaminopyrimidine_nucleoside_triphosphate <-> 2_5-Diamino-6-5'-triphosphoryl-3'_4'-trihydroxy-2'-oxopentyl-_amino-4-oxopyrimidine in the cytosol. GTP 7,8-8,9-dihydrolase (EC 3.5.4.16), encoded by mmp0034.
- 2_5-Diamino-6-5'-triphosphoryl-3'_4'-trihydroxy-2'-oxopentyl-_amino-4-oxopyrimidine -> H2O + 7_8-Dihydroneopterin_3'-triphosphate in the cytosol. 2-Amino-4-hydroxy-6-(erythro-1,2,3-trihydroxypropyl) (EC 3.5.4.16), encoded by mmp0034.
- H + NADH + Dihydrobiopterin <-> NAD + Tetrahydrobiopterin in the cytosol. NADH:6,7-dihydropteridine oxidoreductase (EC 1.5.1.34, 1.6.99.7), encoded by mmp1553.
- H + NADPH + Dihydrobiopterin <-> NADP + Tetrahydrobiopterin in the cytosol. NADPH:6,7-dihydropteridine oxidoreductase (EC 1.5.1.34), encoded by mmp1553.
- L-Glutamine + Chorismate <-> L-Glutamate + ADC in the cytosol. chorismate:L-glutamine aminotransferase (EC 2.6.1.85), encoded by mmp1005.